Tryptophan metabolism in Staphylococcus aureus subsp aureus USA300 TCH959
Subsystem of AGORA2 Staphylococcus aureus subsp aureus USA300 TCH959, a genome-scale metabolic model of Staphylococcus aureus subsp aureus USA300 TCH959, version 2.01. It holds 9 reactions and 10 genes.

- 2 Acetyl-CoA <-> Acetoacetyl-CoA + Coenzyme A in the cytosol. Acetyl Coenzyme A C-Acetyltransferase (EC 2.3.1.9), encoded by (HMPREF0776_RS00405 or HMPREF0776_RS11695 or HMPREF0776_RS10990) or (HMPREF0776_RS00405 or HMPREF0776_RS11695).
- chorismate + L-glutamine -> anthranilate + L-glutamate + proton + Pyruvate in the cytosol. anthranilate synthase (EC 4.1.3.27), encoded by HMPREF0776_RS04495 and HMPREF0776_RS04500.
- anthranilate + 5-Phospho-alpha-D-ribose 1-diphosphate -> Diphosphate + N-(5-Phospho-D-ribosyl)anthranilate in the cytosol. anthranilate phosphoribosyltransferase (EC 2.4.2.18), encoded by HMPREF0776_RS04505.
- N-(5-Phospho-D-ribosyl)anthranilate <-> 1-(2-Carboxyphenylamino)-1-deoxy-D-ribulose 5-phosphate in the cytosol. phosphoribosylanthranilate isomerase (EC 5.3.1.24), encoded by HMPREF0776_RS04515.
- 1-(2-Carboxyphenylamino)-1-deoxy-D-ribulose 5-phosphate + proton -> C-(3-Indolyl)-glycerol 3-phosphate + Carbon dioxide + Water in the cytosol. indole-3-glycerol-phosphate synthase (EC 4.1.1.48), encoded by HMPREF0776_RS04510.
- C-(3-Indolyl)-glycerol 3-phosphate + L-serine -> Glyceraldehyde 3-phosphate + Water + L-tryptophan in the cytosol. tryptophan synthase (indoleglycerol phosphate) (EC 4.2.1.20), encoded by HMPREF0776_RS04520 and HMPREF0776_RS04525.
- C-(3-Indolyl)-glycerol 3-phosphate <-> Glyceraldehyde 3-phosphate + Indole in the cytosol. (1S,2R)-1-C-(indol-3-yl)glycerol 3-phosphate (EC 4.2.1.20), encoded by HMPREF0776_RS04520 and HMPREF0776_RS04525.
- Indole + L-serine -> Water + L-tryptophan in the cytosol. tryptophan synthase (indole) (EC 4.2.1.122, 4.2.1.20), encoded by HMPREF0776_RS04525 and HMPREF0776_RS04520.
- chorismate + Ammonium -> anthranilate + Water + proton + Pyruvate in the cytosol. anthranilate synthase 2 (EC 4.1.3.27), encoded by HMPREF0776_RS04500 and HMPREF0776_RS04495.